Fatty acid biosynthesis (unsaturated) in Homo sapiens
Subsystem of m2GEM (ssbio/Alveolar-Macrophage), a genome-scale metabolic model of Homo sapiens. It holds 32 reactions and 15 genes.

1. MAR02305, EC 2.3.1.199
   H+ + malonyl-CoA + oleoyl-CoA => 3-oxo-11-cis-eicosenoyl-CoA + CO2 + CoA  (cytosol)
   Genes: ELOVL5 or ELOVL1 or ELOVL4 or ELOVL3 or ELOVL7 or ELOVL6 or ELOVL2
   Evidence: PMID 10970790

2. MAR02307, EC 1.1.1.330
   3-oxo-11-cis-eicosenoyl-CoA + H+ + NADPH => 3(S)-hydroxy-11-cis-eicosenoyl-CoA + NADP+  (cytosol)
   Genes: HSD17B12
   Evidence: PMID 10970790

3. MAR02309, EC 4.2.1.134
   3(S)-hydroxy-11-cis-eicosenoyl-CoA => H2O + trans,cis-2,11-eicosadienoyl-CoA  (cytosol)
   Genes: HACD3 or HIGD2A or HACD1 or HACD4 or HACD2
   Evidence: PMID 10970790

4. MAR02311, EC 1.3.1.93
   H+ + NADPH + trans,cis-2,11-eicosadienoyl-CoA => (11Z)-eicosenoyl-CoA + NADP+  (cytosol)
   Genes: TECR or TECRL
   Evidence: PMID 10970790

5. MAR02315, EC 2.3.1.199
   (11Z)-eicosenoyl-CoA + H+ + malonyl-CoA => 3-oxo-13cis-docosenoyl-CoA + CO2 + CoA  (cytosol)
   Genes: ELOVL5 or ELOVL1 or ELOVL4 or ELOVL3 or ELOVL7 or ELOVL6 or ELOVL2
   Evidence: PMID 10970790

6. MAR02317, EC 1.1.1.330
   3-oxo-13cis-docosenoyl-CoA + H+ + NADPH => 3(S)-hydroxy-13-cis-docosenoyl-CoA + NADP+  (cytosol)
   Genes: HSD17B12
   Evidence: PMID 10970790

7. MAR02319, EC 4.2.1.134
   3(S)-hydroxy-13-cis-docosenoyl-CoA => H2O + trans,cis-2,13-docosadienoyl-CoA  (cytosol)
   Genes: HACD3 or HIGD2A or HACD1 or HACD4 or HACD2
   Evidence: PMID 10970790

8. MAR02321, EC 1.3.1.93
   H+ + NADPH + trans,cis-2,13-docosadienoyl-CoA => (13Z)-docosenoyl-CoA + NADP+  (cytosol)
   Genes: TECR or TECRL
   Evidence: PMID 10970790

9. MAR02324, EC 2.3.1.199
   (13Z)-docosenoyl-CoA + H+ + malonyl-CoA => 3-oxo-cis-15-tetracosaenoyl-CoA + CO2 + CoA  (cytosol)
   Genes: ELOVL5 or ELOVL1 or ELOVL4 or ELOVL3 or ELOVL7 or ELOVL6 or ELOVL2
   Evidence: PMID 10970790

10. MAR02326, EC 1.1.1.330
   3-oxo-cis-15-tetracosaenoyl-CoA + H+ + NADPH => 3(S)-hydroxy-cis-15-tetracosaenoyl-CoA + NADP+  (cytosol)
   Genes: HSD17B12
   Evidence: PMID 10970790

11. MAR02328, EC 4.2.1.134
   3(S)-hydroxy-cis-15-tetracosaenoyl-CoA => H2O + trans,cis-2,15-tetracosadienoyl-CoA  (cytosol)
   Genes: HACD3 or HIGD2A or HACD1 or HACD4 or HACD2
   Evidence: PMID 10970790

12. MAR02330, EC 1.3.1.93
   H+ + NADPH + trans,cis-2,15-tetracosadienoyl-CoA => (15Z)-tetracosenoyl-CoA + NADP+  (cytosol)
   Genes: TECR or TECRL
   Evidence: PMID 10970790

13. MAR02332, EC 2.3.1.199
   (15Z)-tetracosenoyl-CoA + H+ + malonyl-CoA => 3-oxo-hexacosenoyl-CoA + CO2 + CoA  (cytosol)
   Genes: ELOVL5 or ELOVL1 or ELOVL4 or ELOVL3 or ELOVL7 or ELOVL6 or ELOVL2
   Evidence: PMID 10970790

14. MAR02334, EC 1.1.1.330
   3-oxo-hexacosenoyl-CoA + H+ + NADPH => 3(S)-hydroxy-hexacosenoyl-CoA + NADP+  (cytosol)
   Genes: HSD17B12
   Evidence: PMID 10970790

15. MAR02336, EC 4.2.1.134
   3(S)-hydroxy-hexacosenoyl-CoA => H2O + trans,cis-2,17-hexacosadienoyl-CoA  (cytosol)
   Genes: HACD3 or HIGD2A or HACD1 or HACD4 or HACD2
   Evidence: PMID 10970790

16. MAR02338, EC 1.3.1.93
   H+ + NADPH + trans,cis-2,17-hexacosadienoyl-CoA => hexacosenoyl-CoA + NADP+  (cytosol)
   Genes: TECR or TECRL
   Evidence: PMID 10970790

17. MAR02342, EC 2.3.1.199
   cis-vaccenoyl-CoA + H+ + malonyl-CoA => 3-oxo-13-cis-eicosenoyl-CoA + CO2 + CoA  (cytosol)
   Genes: ELOVL5 or ELOVL1 or ELOVL4 or ELOVL3 or ELOVL7 or ELOVL6 or ELOVL2
   Evidence: PMID 10970790

18. MAR02343, EC 1.1.1.330
   3-oxo-13-cis-eicosenoyl-CoA + H+ + NADPH => 3(S)-hydroxy-13-cis-eicosenoyl-CoA + NADP+  (cytosol)
   Genes: HSD17B12
   Evidence: PMID 10970790

19. MAR02344, EC 4.2.1.134
   3(S)-hydroxy-13-cis-eicosenoyl-CoA => H2O + trans,cis-2,13-eicosadienoyl-CoA  (cytosol)
   Genes: HACD3 or HIGD2A or HACD1 or HACD4 or HACD2
   Evidence: PMID 10970790

20. MAR02345, EC 1.3.1.93
   H+ + NADPH + trans,cis-2,13-eicosadienoyl-CoA => (13Z)-eicosenoyl-CoA + NADP+  (cytosol)
   Genes: TECR or TECRL
   Evidence: PMID 10970790

21. MAR02347, EC 2.3.1.199
   (7Z)-octadecenoyl-CoA + H+ + malonyl-CoA => 3-oxo-9-cis-eicosenoyl-CoA + CO2 + CoA  (cytosol)
   Genes: ELOVL5 or ELOVL1 or ELOVL4 or ELOVL3 or ELOVL7 or ELOVL6 or ELOVL2
   Evidence: PMID 10970790

22. MAR02348, EC 1.1.1.330
   3-oxo-9-cis-eicosenoyl-CoA + H+ + NADPH => 3(S)-hydroxy-9-cis-eicosenoyl-CoA + NADP+  (cytosol)
   Genes: HSD17B12
   Evidence: PMID 10970790

23. MAR02349, EC 4.2.1.134
   3(S)-hydroxy-9-cis-eicosenoyl-CoA => H2O + trans,cis-2,9-eicosadienoyl-CoA  (cytosol)
   Genes: HACD3 or HIGD2A or HACD1 or HACD4 or HACD2
   Evidence: PMID 10970790

24. MAR02350, EC 1.3.1.93
   H+ + NADPH + trans,cis-2,9-eicosadienoyl-CoA => 9-eicosenoyl-CoA + NADP+  (cytosol)
   Genes: TECR or TECRL
   Evidence: PMID 10970790

25. MAR02353, EC 2.3.1.199
   9-eicosenoyl-CoA + H+ + malonyl-CoA => 3-oxo-11cis-docosenoyl-CoA + CO2 + CoA  (cytosol)
   Genes: ELOVL5 or ELOVL1 or ELOVL4 or ELOVL3 or ELOVL7 or ELOVL6 or ELOVL2
   Evidence: PMID 10970790

26. MAR02354, EC 1.1.1.330
   3-oxo-11cis-docosenoyl-CoA + H+ + NADPH => 3(S)-hydroxy-11-cis-docosenoyl-CoA + NADP+  (cytosol)
   Genes: HSD17B12
   Evidence: PMID 10970790

27. MAR02355, EC 4.2.1.134
   3(S)-hydroxy-11-cis-docosenoyl-CoA => H2O + trans,cis-2,11-docosadienoyl-CoA  (cytosol)
   Genes: HACD3 or HIGD2A or HACD1 or HACD4 or HACD2
   Evidence: PMID 10970790

28. MAR02356, EC 1.3.1.93
   H+ + NADPH + trans,cis-2,11-docosadienoyl-CoA => (11Z)-docosenoyl-CoA + NADP+  (cytosol)
   Genes: TECR or TECRL
   Evidence: PMID 10970790

29. MAR02361, EC 2.3.1.199
   (6Z,9Z)-octadecadienoyl-CoA + H+ + malonyl-CoA => 3-oxo-eicosadienoyl-CoA + CO2 + CoA  (cytosol)
   Genes: ELOVL5 or ELOVL1 or ELOVL4 or ELOVL3 or ELOVL7 or ELOVL6 or ELOVL2
   Evidence: PMID 10970790

30. MAR02362, EC 1.1.1.330
   3-oxo-eicosadienoyl-CoA + H+ + NADPH => 3(S)-hydroxy-3-oxo-eicosadienoyl-CoA + NADP+  (cytosol)
   Genes: HSD17B12
   Evidence: PMID 10970790

31. MAR02363, EC 4.2.1.134
   3(S)-hydroxy-3-oxo-eicosadienoyl-CoA => H2O + trans,cis-2,8,11-eicosatrienoyl-CoA  (cytosol)
   Genes: HACD3 or HIGD2A or HACD1 or HACD4 or HACD2
   Evidence: PMID 10970790

32. MAR02364, EC 1.3.1.93
   H+ + NADPH + trans,cis-2,8,11-eicosatrienoyl-CoA => (8Z,11Z)-eicosadienoyl-CoA + NADP+  (cytosol)
   Genes: TECR or TECRL
   Evidence: PMID 10970790